A KEGG organism pathway
Organism: Flavobacterium plurextorum (Prokaryotes > Bacteria > Bacteroidota > Flavobacterium)
Projected from a reference pathway through KEGG orthologs, so not all of it need apply to this organism.

Reaction sequence 1:
1) beta-D-Glucose 6-phosphate => D-Glucono-1,5-lactone 6-phosphate. beta-D-Glucose 6-phosphate + NADP+ <=> D-Glucono-1,5-lactone 6-phosphate + NADPH + H+ (R02736, EC 1.1.1.363, 1.1.1.49). Catalysed by glucose-6-phosphate 1-dehydrogenase: zwf (NLG42_16045), zwf (NLG42_23055). Alternatively: beta-D-Glucose 6-phosphate + NAD+ <=> D-Glucono-1,5-lactone 6-phosphate + NADH + H+ (R10907, EC 1.1.1.363). Catalysed by glucose-6-phosphate 1-dehydrogenase: zwf.
2) D-Glucono-1,5-lactone 6-phosphate => 6-Phospho-D-gluconate. D-Glucono-1,5-lactone 6-phosphate + H2O <=> 6-Phospho-D-gluconate (R02035, EC 3.1.1.31). Catalysed by 6-phosphogluconolactonase: pgl (NLG42_16040), pgl (NLG42_23060); 6-phosphogluconolactonase: NLG42_12745.
3) 6-Phospho-D-gluconate => D-Ribulose 5-phosphate. 6-Phospho-D-gluconate + NADP+ <=> D-Ribulose 5-phosphate + CO2 + NADPH + H+ (R01528, EC 1.1.1.44). Catalysed by 6-phosphogluconate dehydrogenase: gndA (NLG42_16050), gndA (NLG42_23050). Alternatively: 6-Phospho-D-gluconate + NAD+ <=> D-Ribulose 5-phosphate + CO2 + NADH + H+ (R10221, EC 1.1.1.343). Catalysed by 6-phosphogluconate dehydrogenase: gndA.
4) D-Ribulose 5-phosphate <=> D-Xylulose 5-phosphate (R01529, EC 5.1.3.1). Catalysed by ribulose-phosphate 3-epimerase: rpe (NLG42_06880).
5) From the product of step 3: D-Ribulose 5-phosphate <=> D-Ribose 5-phosphate. D-Ribose 5-phosphate <=> D-Ribulose 5-phosphate (R01056, EC 5.3.1.6). Catalysed by ribose 5-phosphate isomerase A: rpiA (NLG42_21885); ribose 5-phosphate isomerase B: rpiB (NLG42_04715).
6) D-Ribose 5-phosphate + D-Xylulose 5-phosphate <=> Sedoheptulose 7-phosphate + D-Glyceraldehyde 3-phosphate. Sedoheptulose 7-phosphate + D-Glyceraldehyde 3-phosphate <=> D-Ribose 5-phosphate + D-Xylulose 5-phosphate (R01641, EC 2.2.1.1). Catalysed by transketolase: NLG42_00235, NLG42_00245.
7) Sedoheptulose 7-phosphate + D-Glyceraldehyde 3-phosphate <=> D-Erythrose 4-phosphate + D-Fructose 6-phosphate (R08575, EC 2.2.1.2). Catalysed by transaldolase: fsa (NLG42_10360), fsa (NLG42_20980).
8) D-Erythrose 4-phosphate + D-Xylulose 5-phosphate <=> D-Fructose 6-phosphate + D-Glyceraldehyde 3-phosphate. D-Fructose 6-phosphate + D-Glyceraldehyde 3-phosphate <=> D-Erythrose 4-phosphate + D-Xylulose 5-phosphate (R01067, EC 2.2.1.1). Catalysed by transketolase: NLG42_00235, NLG42_00245.
9) D-Fructose 6-phosphate <=> alpha-D-Glucose 6-phosphate. alpha-D-Glucose 6-phosphate <=> D-Fructose 6-phosphate (R13199, EC 5.3.1.9). Catalysed by glucose-6-phosphate isomerase: pgi (NLG42_03640).
10) alpha-D-Glucose 6-phosphate <=> beta-D-Glucose 6-phosphate (R02739, EC 5.3.1.9). Catalysed by glucose-6-phosphate isomerase: pgi.

Reaction sequence 2:
1) alpha-D-Glucose => alpha-D-Glucose 6-phosphate. ATP + alpha-D-Glucose <=> ADP + alpha-D-Glucose 6-phosphate (R01786, EC 2.7.1.2). Catalysed by glucokinase: NLG42_15385.
2) alpha-D-Glucose 6-phosphate <=> D-Fructose 6-phosphate. Reaction R13199 (pgi), as in step 9 of reaction sequence 1.
3) D-Fructose 6-phosphate => D-Fructose 1,6-bisphosphate. ATP + D-Fructose 6-phosphate <=> ADP + D-Fructose 1,6-bisphosphate (R00756, EC 2.7.1.11). Catalysed by 6-phosphofructokinase 1: pfkA (NLG42_21110).
4) D-Fructose 1,6-bisphosphate <=> Glycerone phosphate + D-Glyceraldehyde 3-phosphate (R01068, EC 4.1.2.13). Catalysed by fructose-bisphosphate aldolase, class I: NLG42_04400; fructose-bisphosphate aldolase, class II: fbaA (NLG42_07025).
5) Glycerone phosphate <=> D-Glyceraldehyde 3-phosphate. D-Glyceraldehyde 3-phosphate <=> Glycerone phosphate (R01015, EC 5.3.1.1). Catalysed by triosephosphate isomerase (TIM): tpiA (NLG42_14560).
6) D-Glyceraldehyde 3-phosphate <=> 3-Phospho-D-glyceroyl phosphate. D-Glyceraldehyde 3-phosphate + Orthophosphate + NAD+ <=> 3-Phospho-D-glyceroyl phosphate + NADH + H+ (R01061, EC 1.2.1.12). Catalysed by glyceraldehyde 3-phosphate dehydrogenase (phosphorylating): NLG42_00080, gap (NLG42_01085), gap (NLG42_21105), NLG42_21700.
7) 3-Phospho-D-glyceroyl phosphate <=> 3-Phospho-D-glycerate. ATP + 3-Phospho-D-glycerate <=> ADP + 3-Phospho-D-glyceroyl phosphate (R01512, EC 2.7.2.3). Catalysed by phosphoglycerate kinase: NLG42_04530.
8) 3-Phospho-D-glycerate <=> 2-Phospho-D-glycerate. 2-Phospho-D-glycerate <=> 3-Phospho-D-glycerate (R01518, EC 5.4.2.12). Catalysed by 2,3-bisphosphoglycerate-independent phosphoglycerate mutase: gpmI (NLG42_08580).
9) 2-Phospho-D-glycerate <=> Phosphoenolpyruvate. 2-Phospho-D-glycerate <=> Phosphoenolpyruvate + H2O (R00658, EC 4.2.1.11). Catalysed by enolase 1/2/3: eno (NLG42_01685).
10) Phosphoenolpyruvate => Pyruvate. ATP + Pyruvate <=> ADP + Phosphoenolpyruvate (R00200, EC 2.7.1.40). Catalysed by pyruvate kinase: pyk (NLG42_05470).

Reaction sequence 3:
1) Acetyl-CoA + Oxaloacetate <=> Citrate. Citrate + CoA <=> Acetyl-CoA + H2O + Oxaloacetate (R00351, EC 2.3.3.1). Catalysed by citrate synthase: NLG42_01680.
2) Citrate => Isocitrate. Citrate <=> cis-Aconitate + H2O (R01325, EC 4.2.1.3). Catalysed by aconitate hydratase: NLG42_10110; aconitate hydratase 2 / 2-methylisocitrate dehydratase: NLG42_10105. Then: Isocitrate <=> cis-Aconitate + H2O (R01900, EC 4.2.1.3). Catalysed by aconitate hydratase: NLG42_10110; aconitate hydratase 2 / 2-methylisocitrate dehydratase: NLG42_10105. Alternatively: Citrate <=> Isocitrate (R01324, EC 4.2.1.3). Catalysed by aconitate hydratase: NLG42_10110; aconitate hydratase 2 / 2-methylisocitrate dehydratase: NLG42_10105.
3) Isocitrate => 2-Oxoglutarate. Isocitrate + NADP+ <=> Oxalosuccinate + NADPH + H+ (R01899, EC 1.1.1.42). Catalysed by isocitrate dehydrogenase: NLG42_11420. Then: Oxalosuccinate <=> 2-Oxoglutarate + CO2 (R00268, EC 1.1.1.42). Catalysed by isocitrate dehydrogenase: NLG42_11420. Alternatively: Isocitrate + NADP+ <=> 2-Oxoglutarate + CO2 + NADPH + H+ (R00267, EC 1.1.1.42). Catalysed by isocitrate dehydrogenase: NLG42_11420.
4) 2-Oxoglutarate + Enzyme N6-(lipoyl)lysine => [Dihydrolipoyllysine-residue succinyltransferase] S-succinyldihydrolipoyllysine. 2-Oxoglutarate + Thiamin diphosphate <=> 3-Carboxy-1-hydroxypropyl-ThPP + CO2 (R00621, EC 1.2.4.2). Catalysed by 2-oxoglutarate dehydrogenase E1 component: NLG42_05915. Then: 3-Carboxy-1-hydroxypropyl-ThPP + Enzyme N6-(lipoyl)lysine <=> [Dihydrolipoyllysine-residue succinyltransferase] S-succinyldihydrolipoyllysine + Thiamin diphosphate (R03316, EC 1.2.4.2). Catalysed by 2-oxoglutarate dehydrogenase E1 component: NLG42_05915. Alternatively: 2-Oxoglutarate + Enzyme N6-(lipoyl)lysine <=> [Dihydrolipoyllysine-residue succinyltransferase] S-succinyldihydrolipoyllysine + CO2 (R01700, EC 1.2.4.2). Catalysed by 2-oxoglutarate dehydrogenase E1 component: NLG42_05915.
5) [Dihydrolipoyllysine-residue succinyltransferase] S-succinyldihydrolipoyllysine => Succinyl-CoA + Enzyme N6-(dihydrolipoyl)lysine. Succinyl-CoA + Enzyme N6-(dihydrolipoyl)lysine <=> CoA + [Dihydrolipoyllysine-residue succinyltransferase] S-succinyldihydrolipoyllysine (R02570, EC 2.3.1.61). Catalysed by 2-oxoglutarate dehydrogenase E2 component (dihydrolipoamide succinyltransferase): odhB (NLG42_05910), NLG42_23995.
6) Enzyme N6-(dihydrolipoyl)lysine => Enzyme N6-(lipoyl)lysine. Enzyme N6-(dihydrolipoyl)lysine + NAD+ <=> Enzyme N6-(lipoyl)lysine + NADH + H+ (R07618, EC 1.8.1.4). Catalysed by dihydrolipoyl dehydrogenase: lpdA (NLG42_10965), lpdA (NLG42_22530).
7) Succinyl-CoA <=> Succinate. ATP + Succinate + CoA <=> ADP + Orthophosphate + Succinyl-CoA (R00405, EC 6.2.1.5). Catalysed by succinyl-CoA synthetase alpha subunit: sucD (NLG42_15600); succinyl-CoA synthetase beta subunit: sucC (NLG42_11320).
8) Succinate <=> Fumarate. Quinone + Succinate <=> Hydroquinone + Fumarate (R02164, EC 1.3.5.1). Catalysed by succinate dehydrogenase flavoprotein subunit: NLG42_03310, NLG42_15235; succinate dehydrogenase iron-sulfur subunit: NLG42_03305, NLG42_15230; succinate dehydrogenase cytochrome b subunit: NLG42_03315.
9) Fumarate <=> (S)-Malate. (S)-Malate <=> Fumarate + H2O (R01082, EC 4.2.1.2). Catalysed by fumarate hydratase, class I: NLG42_04175; fumarate hydratase, class II: fumC (NLG42_22945).
10) (S)-Malate => Oxaloacetate. (S)-Malate + NAD+ <=> Oxaloacetate + NADH + H+ (R00342, EC 1.1.1.37). Catalysed by malate dehydrogenase: mdh (NLG42_11800). Alternatively: (S)-Malate + Quinone <=> Oxaloacetate + Hydroquinone (R00361, EC 1.1.5.4). Catalysed by malate dehydrogenase (quinone): NLG42_13105.

Reaction sequence 4:
1) D-Ribulose 5-phosphate + Formaldehyde <=> D-arabino-Hex-3-ulose 6-phosphate (R05338, EC 4.1.2.43). Catalysed by 3-hexulose-6-phosphate synthase: hxlA (NLG42_16055).
2) D-arabino-Hex-3-ulose 6-phosphate <=> D-Fructose 6-phosphate (R05339, EC 5.3.1.27). Catalysed by 6-phospho-3-hexuloisomerase: hxlB (NLG42_16060).
3) D-Fructose 6-phosphate => D-Fructose 1,6-bisphosphate. Reaction R00756 (pfkA), as in step 3 of reaction sequence 2.
4) D-Fructose 1,6-bisphosphate <=> D-Glyceraldehyde 3-phosphate. Reaction R01068 (NLG42_04400, fbaA), as in step 4 of reaction sequence 2.

Reaction sequence 5:
1) Acetyl-CoA + Oxaloacetate <=> Citrate. Reaction R00351 (NLG42_01680), as in step 1 of reaction sequence 3.
2) Citrate => cis-Aconitate. Reaction R01325 (NLG42_10110, NLG42_10105), as in step 2 of reaction sequence 3.
3) cis-Aconitate => Isocitrate. Reaction R01900 (NLG42_10110, NLG42_10105), as in step 2 of reaction sequence 3.
4) Isocitrate => Glyoxylate. Isocitrate <=> Succinate + Glyoxylate (R00479, EC 4.1.3.1). Catalysed by isocitrate/methylisocitrate lyase: aceA (NLG42_08445).
5) Acetyl-CoA + Glyoxylate <=> (S)-Malate. (S)-Malate + CoA <=> Acetyl-CoA + H2O + Glyoxylate (R00472, EC 2.3.3.9). Catalysed by malate synthase: aceB (NLG42_08440).
6) (S)-Malate <=> Oxaloacetate. Reaction R00342 (mdh), as in step 10 of reaction sequence 3.

Reaction sequence 6:
1) Glycine + Lipoylprotein <=> [Protein]-S8-aminomethyldihydrolipoyllysine + CO2 (R03425, EC 1.4.4.2). Catalysed by glycine cleavage system P protein (glycine dehydrogenase): gcvP (NLG42_02045).
2) [Protein]-S8-aminomethyldihydrolipoyllysine + Tetrahydrofolate <=> Dihydrolipoylprotein + 5,10-Methylenetetrahydrofolate + Ammonia (R04125, EC 2.1.2.10). Catalysed by glycine cleavage system T protein (aminomethyltransferase): gcvT (NLG42_13265).
3) Dihydrolipoylprotein => Lipoylprotein. Dihydrolipoylprotein + NAD+ <=> Lipoylprotein + NADH + H+ (R03815, EC 1.8.1.4). Catalysed by dihydrolipoyl dehydrogenase: lpdA.
4) From the substrate of step 2: Glycine + Tetrahydrofolate => Ammonia + 5,10-Methylenetetrahydrofolate. Glycine + Tetrahydrofolate + NAD+ <=> 5,10-Methylenetetrahydrofolate + Ammonia + CO2 + NADH + H+ (R01221, EC 1.4.1.27). Catalysed by glycine cleavage system P protein (glycine dehydrogenase): gcvP; dihydrolipoyl dehydrogenase: lpdA; glycine cleavage system T protein (aminomethyltransferase): gcvT; glycine cleavage system H protein: gcvH (NLG42_08000), NLG42_16100.

Reaction sequence 7:
1) 3-Phospho-D-glycerate => 3-Phosphonooxypyruvate. 3-Phospho-D-glycerate + NAD+ <=> 3-Phosphonooxypyruvate + NADH + H+ (R01513, EC 1.1.1.95). Catalysed by D-3-phosphoglycerate dehydrogenase / 2-oxoglutarate reductase: NLG42_03980, NLG42_12795.
2) 3-Phosphonooxypyruvate => O-Phospho-L-serine. O-Phospho-L-serine + 2-Oxoglutarate <=> 3-Phosphonooxypyruvate + L-Glutamate (R04173, EC 2.6.1.52). Catalysed by phosphoserine aminotransferase: serC (NLG42_12800).
3) O-Phospho-L-serine => L-Serine. O-Phospho-L-serine + H2O <=> L-Serine + Orthophosphate (R00582, EC 3.1.3.3). Catalysed by phosphoserine phosphatase: serB (NLG42_08300).

Reaction sequence 8:
1) Acetyl-CoA <=> Acetyl phosphate. Acetyl-CoA + Orthophosphate <=> CoA + Acetyl phosphate (R00230, EC 2.3.1.8). Catalysed by phosphate acetyltransferase: pta (NLG42_14440).
2) Acetyl phosphate <=> Acetate. ATP + Acetate <=> ADP + Acetyl phosphate (R00315, EC 2.7.2.1). Catalysed by acetate kinase: NLG42_14445.

Reaction sequence 9 (genes listed for only part of it):
1) CO2 + D-Ribulose 1,5-bisphosphate => 3-Phospho-D-glycerate. Reaction R00024. No gene is listed for this step.
2) 3-Phospho-D-glycerate <=> 3-Phospho-D-glyceroyl phosphate. Reaction R01512 (NLG42_04530), as in step 7 of reaction sequence 2.
3) 3-Phospho-D-glyceroyl phosphate <=> D-Glyceraldehyde 3-phosphate. Reaction R01061 (NLG42_00080, gap, NLG42_21700), as in step 6 of reaction sequence 2.
4) D-Glyceraldehyde 3-phosphate <=> Glycerone phosphate. Reaction R01015 (tpiA), as in step 5 of reaction sequence 2.
5) D-Glyceraldehyde 3-phosphate + Glycerone phosphate <=> D-Fructose 1,6-bisphosphate. Reaction R01068 (NLG42_04400, fbaA), as in step 4 of reaction sequence 2.
6) D-Fructose 1,6-bisphosphate => D-Fructose 6-phosphate. D-Fructose 1,6-bisphosphate + H2O <=> D-Fructose 6-phosphate + Orthophosphate (R00762, EC 3.1.3.11). Catalysed by fructose-1,6-bisphosphatase I: fbp (NLG42_02570).
7) D-Fructose 6-phosphate + D-Glyceraldehyde 3-phosphate <=> D-Erythrose 4-phosphate + D-Xylulose 5-phosphate. Reaction R01067 (NLG42_00235, NLG42_00245), as in step 8 of reaction sequence 1.
8) D-Erythrose 4-phosphate + Glycerone phosphate => Sedoheptulose 1,7-bisphosphate. Sedoheptulose 1,7-bisphosphate <=> Glycerone phosphate + D-Erythrose 4-phosphate (R01829, EC 4.1.2.13). Catalysed by fructose-bisphosphate aldolase, class I: NLG42_04400; fructose-bisphosphate aldolase, class II: fbaA.
9) From the product of step 7: D-Erythrose 4-phosphate + D-Fructose 6-phosphate <=> Sedoheptulose 7-phosphate + D-Glyceraldehyde 3-phosphate. Reaction R08575 (fsa), as in step 7 of reaction sequence 1.
10) From the product of step 8: Sedoheptulose 1,7-bisphosphate => Sedoheptulose 7-phosphate. Reaction R01845. No gene is listed for this step.
11) Sedoheptulose 7-phosphate + D-Glyceraldehyde 3-phosphate <=> D-Ribose 5-phosphate + D-Xylulose 5-phosphate. Reaction R01641 (NLG42_00235, NLG42_00245), as in step 6 of reaction sequence 1.
12) D-Ribose 5-phosphate <=> D-Ribulose 5-phosphate. Reaction R01056 (rpiA, rpiB), as in step 5 of reaction sequence 1.
13) From the product of step 11: D-Xylulose 5-phosphate <=> D-Ribulose 5-phosphate. Reaction R01529 (rpe), as in step 4 of reaction sequence 1.
14) D-Ribulose 5-phosphate => D-Ribulose 1,5-bisphosphate. Reaction R01523. No gene is listed for this step.

Reaction sequence 10 (genes listed for only part of it):
1) D-Gluconic acid => 2-Dehydro-3-deoxy-D-gluconate. Reaction R01538. No gene is listed for this step.
2) 2-Dehydro-3-deoxy-D-gluconate => 2-Dehydro-3-deoxy-6-phospho-D-gluconate. ATP + 2-Dehydro-3-deoxy-D-gluconate <=> ADP + 2-Dehydro-3-deoxy-6-phospho-D-gluconate (R01541, EC 2.7.1.45). Catalysed by 2-dehydro-3-deoxygluconokinase: NLG42_03270, NLG42_18965.
3) 2-Dehydro-3-deoxy-6-phospho-D-gluconate <=> D-Glyceraldehyde 3-phosphate + Pyruvate (R05605, EC 4.1.2.14). Catalysed by 2-dehydro-3-deoxyphosphogluconate aldolase / (4S)-4-hydroxy-2-oxoglutarate aldolase: NLG42_03275, NLG42_18960.
4) D-Glyceraldehyde 3-phosphate <=> 3-Phospho-D-glyceroyl phosphate. Reaction R01061 (NLG42_00080, gap, NLG42_21700), as in step 6 of reaction sequence 2.
5) 3-Phospho-D-glyceroyl phosphate <=> 3-Phospho-D-glycerate. Reaction R01512 (NLG42_04530), as in step 7 of reaction sequence 2.

Reaction sequence 11 (genes listed for only part of it):
1) Phosphoenolpyruvate => Oxaloacetate. Orthophosphate + Oxaloacetate <=> H2O + Phosphoenolpyruvate + CO2 (R00345, EC 4.1.1.31). Catalysed by phosphoenolpyruvate carboxylase: NLG42_16705.
2) Oxaloacetate <=> L-Aspartate. Reaction R00355. No gene is listed for this step.
3) L-Aspartate <=> Oxaloacetate. Reaction R00355. No gene is listed for this step.
4) Oxaloacetate => Phosphoenolpyruvate. ATP + Oxaloacetate <=> ADP + Phosphoenolpyruvate + CO2 (R00341, EC 4.1.1.49). Catalysed by phosphoenolpyruvate carboxykinase (ATP): pckA (NLG42_06530).

Reaction sequence 12 (genes listed for only part of it):
1) Propanoyl-CoA => (S)-Methylmalonyl-CoA. Reaction R01859. No gene is listed for this step.
2) (S)-Methylmalonyl-CoA => (R)-Methylmalonyl-CoA. (R)-Methylmalonyl-CoA <=> (S)-Methylmalonyl-CoA (R02765, EC 5.1.99.1). Catalysed by methylmalonyl-CoA/ethylmalonyl-CoA epimerase: mce (NLG42_03220).
3) (R)-Methylmalonyl-CoA <=> Succinyl-CoA (R00833, EC 5.4.99.2). Catalysed by methylmalonyl-CoA mutase: NLG42_00045, scpA (NLG42_00050).

Further reactions:
- Acetyl-CoA => Malonyl-CoA. ATP + Acetyl-CoA + HCO3- <=> ADP + Orthophosphate + Malonyl-CoA (R00742, EC 6.4.1.2). Catalysed by acetyl-CoA carboxylase, biotin carboxylase subunit: accC (NLG42_02970); acetyl-CoA carboxylase carboxyl transferase subunit alpha: NLG42_00210; acetyl-CoA carboxylase carboxyl transferase subunit beta: accD (NLG42_07020); acetyl-CoA carboxylase biotin carboxyl carrier protein: accB (NLG42_02975).
- Crotonoyl-CoA <=> (S)-3-Hydroxybutanoyl-CoA. (S)-3-Hydroxybutanoyl-CoA <=> Crotonoyl-CoA + H2O (R03026, EC 4.2.1.150). Catalysed by short-chain-enoyl-CoA hydratase: NLG42_04320.
- (S)-3-Hydroxybutanoyl-CoA <=> Acetoacetyl-CoA. (S)-3-Hydroxybutanoyl-CoA + NAD+ <=> Acetoacetyl-CoA + NADH + H+ (R01975, EC 1.1.1.35). Catalysed by 3-hydroxyacyl-CoA dehydrogenase: NLG42_22770.
- Acetoacetyl-CoA <=> Acetyl-CoA. 2 Acetyl-CoA <=> CoA + Acetoacetyl-CoA (R00238, EC 2.3.1.9). Catalysed by acetyl-CoA C-acetyltransferase: NLG42_21860, NLG42_22145.
- (2S)-Ethylmalonyl-CoA <=> (2R)-Ethylmalonyl-CoA (R09979, EC 5.1.99.1). Catalysed by methylmalonyl-CoA/ethylmalonyl-CoA epimerase: mce.
- Hydrogen peroxide => Oxygen. 2 Hydrogen peroxide <=> Oxygen + 2 H2O (R00009, EC 1.11.1.6). Catalysed by catalase: NLG42_12065.
- Glycine => L-Serine. 5,10-Methylenetetrahydrofolate + Glycine + H2O <=> Tetrahydrofolate + L-Serine (R00945, EC 2.1.2.1). Catalysed by glycine hydroxymethyltransferase: NLG42_17170.
- Acetate => Acetyl-CoA. ATP + Acetate + CoA <=> AMP + Diphosphate + Acetyl-CoA (R00235, EC 6.2.1.1). Catalysed by acetyl-CoA synthetase: acs (NLG42_15795).
- 10-Formyltetrahydrofolate => 5,10-Methenyltetrahydrofolate. 5,10-Methenyltetrahydrofolate + H2O <=> 10-Formyltetrahydrofolate + H+ (R01655, EC 3.5.4.9). Catalysed by methylenetetrahydrofolate dehydrogenase (NADP+) / methenyltetrahydrofolate cyclohydrolase: NLG42_01150.
- 5,10-Methenyltetrahydrofolate => 5,10-Methylenetetrahydrofolate. 5,10-Methylenetetrahydrofolate + NADP+ <=> 5,10-Methenyltetrahydrofolate + NADPH (R01220, EC 1.5.1.5). Catalysed by methylenetetrahydrofolate dehydrogenase (NADP+) / methenyltetrahydrofolate cyclohydrolase: NLG42_01150.
- 5,10-Methylenetetrahydrofolate => 5-Methyltetrahydrofolate. 5-Methyltetrahydrofolate + NAD+ <=> 5,10-Methylenetetrahydrofolate + NADH + H+ (R07168, EC 1.5.1.54). Catalysed by methylenetetrahydrofolate reductase (NADH): metF (NLG42_07280).
- Propanoyl-CoA => Propenoyl-CoA. Propanoyl-CoA + Oxygen <=> Propenoyl-CoA + Hydrogen peroxide (R12356, EC 1.3.3.6). Catalysed by acyl-CoA oxidase: NLG42_17090.
- (S)-Malate <=> Pyruvate + CO2. (S)-Malate + NADP+ <=> Pyruvate + CO2 + NADPH + H+ (R00216, EC 1.1.1.40). Catalysed by malate dehydrogenase (oxaloacetate-decarboxylating)(NADP+): NLG42_07985.
- L-Serine => O-Acetyl-L-serine. L-Serine + Acetyl-CoA <=> O-Acetyl-L-serine + CoA (R00586, EC 2.3.1.30). Catalysed by serine O-acetyltransferase: NLG42_13000, NLG42_22415.
- D-Ribose 5-phosphate <=> 5-Phospho-alpha-D-ribose 1-diphosphate. ATP + D-Ribose 5-phosphate <=> AMP + 5-Phospho-alpha-D-ribose 1-diphosphate (R01049, EC 2.7.6.1). Catalysed by ribose-phosphate pyrophosphokinase: NLG42_05385.
- 2-Oxoglutarate <=> L-Glutamate. L-Glutamate + NADP+ + H2O <=> 2-Oxoglutarate + Ammonia + NADPH + H+ (R00248, EC 1.4.1.3). Catalysed by glutamate dehydrogenase (NAD(P)+): NLG42_19240.
- (Z)-But-2-ene-1,2,3-tricarboxylate <=> (2S,3R)-3-Hydroxybutane-1,2,3-tricarboxylate. (2S,3R)-3-Hydroxybutane-1,2,3-tricarboxylate <=> (Z)-But-2-ene-1,2,3-tricarboxylate + H2O (R04425, EC 4.2.1.99). Catalysed by aconitate hydratase 2 / 2-methylisocitrate dehydratase: NLG42_10105.
- Pyruvate => Acetyl-CoA. Pyruvate + CoA + NAD+ <=> Acetyl-CoA + CO2 + NADH + H+ (R00209, EC 1.2.1.104). Catalysed by pyruvate dehydrogenase E1 component subunit alpha: pdhA (NLG42_07470); pyruvate dehydrogenase E1 component subunit beta: NLG42_07095; dihydrolipoyl dehydrogenase: lpdA; pyruvate dehydrogenase E2 component (dihydrolipoyllysine-residue acetyltransferase): NLG42_07465.
- Crotonoyl-CoA => Butanoyl-CoA. Butanoyl-CoA + NAD+ <=> Crotonoyl-CoA + NADH + H+ (R01171, EC 1.3.1.44). Catalysed by enoyl-[acyl-carrier protein] reductase / trans-2-enoyl-CoA reductase (NAD+): NLG42_14750.
- Butanoyl-CoA => Crotonoyl-CoA. Butanoyl-CoA + FAD <=> FADH2 + Crotonoyl-CoA (R01175, EC 1.3.3.6). Catalysed by acyl-CoA oxidase: NLG42_17090.
- (S)-3-Hydroxybutanoyl-CoA <=> Acetoacetyl-CoA. (S)-3-Hydroxybutanoyl-CoA + NADP+ <=> Acetoacetyl-CoA + NADPH + H+ (R01976, EC 1.1.1.157). Catalysed by 3-hydroxybutyryl-CoA dehydrogenase: NLG42_17345.
- D-Glyceraldehyde 3-phosphate => 3-Phospho-D-glycerate. D-Glyceraldehyde 3-phosphate + NADP+ + H2O <=> 3-Phospho-D-glycerate + NADPH + H+ (R01058, EC 1.2.1.9). Catalysed by glyceraldehyde-3-phosphate dehydrogenase (NADP+): NLG42_23465.
- 2-Oxoglutarate => Succinyl-CoA. 2-Oxoglutarate + CoA + NAD+ <=> Succinyl-CoA + CO2 + NADH + H+ (R08549, EC 1.2.1.105). Catalysed by 2-oxoglutarate dehydrogenase E1 component: NLG42_05915; dihydrolipoyl dehydrogenase: lpdA; 2-oxoglutarate dehydrogenase E2 component (dihydrolipoamide succinyltransferase): odhB, NLG42_23995.
- alpha-D-Glucose 6-phosphate <=> beta-D-Fructose 6-phosphate (R02740, EC 5.3.1.9). Catalysed by glucose-6-phosphate isomerase: pgi.
- L-Serine => Ammonia + Pyruvate. L-Serine <=> Pyruvate + Ammonia (R00220, EC 4.3.1.17, 4.3.1.19). Catalysed by L-serine dehydratase: NLG42_22640; threonine dehydratase: ilvA (NLG42_09840), ilvA (NLG42_20510).

The pathway described above: Carbon metabolism - Flavobacterium plurextorum
KEGG pathway fplu01200
Class: Pathway map

Carbon metabolism is the most basic aspect of life. This map presents an overall view of central carbon metabolism, where the number of carbons is shown for each compound denoted by a circle, excluding a cofactor (CoA, CoM, THF, or THMPT) that is replaced by an asterisk. The map contains carbon utilization pathways of glycolysis (map00010), pentose phosphate pathway (map00030), and citrate cycle (map00020), and six known carbon fixation pathways (map00710 and map00720) as well as some pathways of methane metabolism (map00680). The six carbon fixation pathways are: (1) reductive pentose phosphate cycle (Calvin cycle) in plants and cyanobacteria that perform oxygenic photosynthesis, (2) reductive citrate cycle in photosynthetic green sulfur bacteria and some chemolithoautotrophs, (3) 3-hydroxypropionate bi-cycle in photosynthetic green nonsulfur bacteria, two variants of 4-hydroxybutyrate pathways in Crenarchaeota called (4) hydroxypropionate-hydroxybutyrate cycle and (5) dicarboxylate-hydroxybutyrate cycle, and (6) reductive acetyl-CoA pathway in methanogenic bacteria.

Modules complete in this genome:
- Serine biosynthesis, glycerate-3P => serine (M00020)
- Formaldehyde assimilation, ribulose monophosphate pathway (M00345)
- Citrate cycle, first carbon oxidation, oxaloacetate => 2-oxoglutarate (M00010)
- Citrate cycle, second carbon oxidation, 2-oxoglutarate => oxaloacetate (M00011)
- Glyoxylate cycle (M00012)
- Glycolysis, core module involving three-carbon compounds (M00002)
- Pentose phosphate pathway (Pentose phosphate cycle) (M00004)
- PRPP biosynthesis, ribose-5P => PRPP (M00005)
- Pentose phosphate pathway, oxidative phase, glucose-6P => ribulose-5P (M00006)
- Glycolysis (Embden-Meyerhof pathway), glucose => pyruvate (M00001)
- Pentose phosphate pathway, non-oxidative phase, fructose-6P => ribose-5P (M00007)
- Citrate cycle (TCA cycle, Krebs cycle) (M00009)
- Glycine cleavage system (M00621)
- Phosphate acetyltransferase-acetate kinase pathway, acetyl-CoA => acetate (M00579)
- Pentose phosphate pathway, archaea, fructose-6P => ribose-5P (M00580)
- CAM (Crassulacean acid metabolism), dark (M00168)
- Pyruvate oxidation, pyruvate => acetyl-CoA (M00307)
